One subsystem of AGORA 1.03 Bifidobacterium adolescentis ATCC 15703, a genome-scale metabolic model of Bifidobacterium adolescentis ATCC 15703: 12 reactions and 14 genes.

- 5-Deoxyadenosine + Water → 5-deoxyribose + Adenine in the cytosol. 5-deoxyadenosine nuclosidase, no gene assigned.
- N(2)-acetyl-L-ornithine + Carbamoyl phosphate → N-Acetyl-L-citrulline + hydrogenphosphate in the cytosol. N-acetylornithine carbamoyltransferase, encoded by 367928.17.peg.995.
- N(2)-acetyl-L-ornithine + 2-Oxoglutarate ⇌ 2-acetamido-5-oxopentanoate + L-glutamate(1-) in the cytosol. acetylornithine transaminase (EC 2.6.1.11), encoded by 367928.6.peg.998.
- ATP + L-glutamate(1-) → ADP + L-Glutamate 5-phosphate in the cytosol. glutamate 5-kinase (EC 2.7.2.11), encoded by 367928.6.peg.262.
- L-Glutamate 5-phosphate + proton + Nicotinamide adenine dinucleotide phosphate - reduced ⇌ L-Glutamate 5-semialdehyde + Nicotinamide adenine dinucleotide phosphate + hydrogenphosphate in the cytosol. Glutamate-5-semialdehyde dehydrogenase, reversible, encoded by 367928.6.peg.974.
- N(2)-acetyl-L-ornithine + L-glutamate(1-) ⇌ N-acetyl-L-glutamate(2-) + Ornithine in the cytosol. ornithine transacetylase (EC 2.3.1.35), encoded by 367928.6.peg.1000 or 367928.17.peg.1022.
- N-acetyl-L-glutamate(2-) + ATP → N-acetyl-L-gamma-glutamyl phosphate(3-) + ADP in the cytosol. acetylglutamate kinase (EC 2.7.2.8), encoded by 367928.6.peg.999.
- S-Adenosyl-L-methionine + proton ⇌ S-Adenosylmethioninamine + carbon dioxide in the cytosol. Adenosylmethionine decarboxylase, no gene assigned.
- 2-Oxoglutarate + erythro-4-hydroxy-L-glutamate(1-) → 4-hydroxy-2-oxoglutarate(2-) + L-glutamate(1-) in the cytosol. L-Erythro-4-Hydroxyglutamate:2-Oxoglutarate Aminotransferase (EC 2.6.1.23), encoded by 367928.17.peg.216 or 367928.17.peg.682 or 367928.17.peg.266 or 367928.17.peg.893 or 367928.17.peg.289.
- 5-Methylthioadenosine + Water → 5-Methylthio-D-ribose + Adenine in the cytosol. methylthioadenosine nucleosidase (EC 3.2.2.16, 3.2.2.9), encoded by 367928.17.peg.298 and 367928.17.peg.298.
- Nicotinamide adenine dinucleotide phosphate + L-proline ⇌ 1-Pyrroline-5-carboxylate + 2 proton + Nicotinamide adenine dinucleotide phosphate - reduced in the cytosol. L-ProlineNADP+ 5-oxidoreductase, encoded by 367928.17.peg.652.
- Nicotinamide adenine dinucleotide + L-proline → 1-Pyrroline-5-carboxylate + 2 proton + Nicotinamide adenine dinucleotide - reduced in the cytosol. L-ProlineNAD+ 5-Oxidoreductase (EC 1.5.1.2, 1.5.99.8), encoded by 367928.17.peg.652.

Subsystem: Arginine and proline metabolism